pcSecKmarx (edkerk/pcSecYeastSpecies): Reactions with no subsystem (part 43 of 112)
Organism: an organism or community that the file does not name
17112 reactions and 738 genes.

- 27 ATP + 27 H2O + KLMA 50177 sp -> 27 H+ + 27 ADP + 27 phosphate + 2 L-serine + L-glutamine + L-tryptophan + L-methionine + 4 L-leucine + L-valine + 2 L-isoleucine + 2 L-lysine + L-proline + L-histidine + 4 L-phenylalanine + L-tyrosine in the cytoplasm. r_KLMA_50177_SP_degradation, no gene assigned.
- 27 ATP + 27 H2O + KLMA 50192 sp -> 27 H+ + 27 ADP + 27 phosphate + 2 L-serine + L-glutamate + L-glutamine + 3 L-aspartate + L-alanine + L-arginine + 2 L-threonine + L-methionine + 3 L-leucine + 2 L-isoleucine + L-proline + L-phenylalanine + 2 L-tyrosine in the cytoplasm. r_KLMA_50192_SP_degradation, no gene assigned.
- 510 ATP + 510 H2O + KLMA 50231 subunit -> 510 H+ + 510 ADP + 510 phosphate + 31 L-glycine + 27 L-serine + 22 L-glutamate + 20 L-glutamine + 20 L-aspartate + 33 L-alanine + 16 L-asparagine + 16 L-arginine + 25 L-threonine + 2 L-cysteine + 3 L-tryptophan + 10 L-methionine + 41 L-leucine + 27 L-valine + 20 L-isoleucine + 27 L-lysine + 17 L-proline + 9 L-histidine + 14 L-phenylalanine + 14 L-tyrosine in the cytoplasm. r_KLMA_50231_subunit_degradation, no gene assigned.
- 27 ATP + 27 H2O + KLMA 50235 sp -> 27 H+ + 27 ADP + 27 phosphate + 2 L-serine + L-glutamate + L-glutamine + L-asparagine + L-arginine + L-threonine + 3 L-methionine + 4 L-leucine + L-valine + 2 L-isoleucine + L-lysine + L-proline + L-histidine + L-tyrosine in the cytoplasm. r_KLMA_50235_SP_degradation, no gene assigned.
- 27 ATP + 27 H2O + KLMA 50250 sp -> 27 H+ + 27 ADP + 27 phosphate + L-glycine + 2 L-alanine + L-asparagine + L-arginine + L-tryptophan + L-methionine + 3 L-leucine + L-valine + 2 L-isoleucine + L-lysine + 2 L-histidine + 3 L-phenylalanine + 2 L-tyrosine in the cytoplasm. r_KLMA_50250_SP_degradation, no gene assigned.
- 448 ATP + 448 H2O + KLMA 50260 subunit -> 448 H+ + 448 ADP + 448 phosphate + 27 L-glycine + 14 L-serine + 24 L-glutamate + 12 L-glutamine + 18 L-aspartate + 35 L-alanine + 29 L-asparagine + 11 L-arginine + 16 L-threonine + 2 L-cysteine + 8 L-tryptophan + 9 L-methionine + 29 L-leucine + 17 L-valine + 11 L-isoleucine + 30 L-lysine + 14 L-proline + 8 L-histidine + 18 L-phenylalanine + 14 L-tyrosine in the cytoplasm. r_KLMA_50260_subunit_degradation, no gene assigned.
- 27 ATP + 27 H2O + KLMA 50267 sp -> 27 H+ + 27 ADP + 27 phosphate + L-glycine + 3 L-serine + L-aspartate + L-alanine + L-asparagine + 2 L-arginine + L-threonine + L-tryptophan + L-methionine + L-leucine + 5 L-isoleucine + L-lysine + L-proline + L-phenylalanine in the cytoplasm. r_KLMA_50267_SP_degradation, no gene assigned.
- 841 ATP + 841 H2O + KLMA 50274 subunit -> 841 H+ + 841 ADP + 841 phosphate + 43 L-glycine + 39 L-serine + 46 L-glutamate + 18 L-glutamine + 51 L-aspartate + 50 L-alanine + 39 L-asparagine + 30 L-arginine + 41 L-threonine + L-cysteine + 12 L-methionine + 51 L-leucine + 51 L-valine + 58 L-isoleucine + 55 L-lysine + 21 L-proline + 9 L-histidine + 20 L-phenylalanine + 13 L-tyrosine in the cytoplasm. r_KLMA_50274_subunit_degradation, no gene assigned.
- 27 ATP + 27 H2O + KLMA 50284 sp -> 27 H+ + 27 ADP + 27 phosphate + 2 L-glycine + 3 L-serine + L-glutamate + 3 L-alanine + L-asparagine + 2 L-threonine + 2 L-methionine + L-leucine + 2 L-valine + 2 L-isoleucine + L-histidine + L-phenylalanine in the cytoplasm. r_KLMA_50284_SP_degradation, no gene assigned.
- 27 ATP + 27 H2O + KLMA 50290 sp -> 27 H+ + 27 ADP + 27 phosphate + L-glycine + 4 L-serine + L-glutamine + 2 L-aspartate + L-alanine + 2 L-asparagine + 3 L-arginine + 2 L-methionine + L-leucine + L-valine + L-lysine + 2 L-proline in the cytoplasm. r_KLMA_50290_SP_degradation, no gene assigned.
- 2139 ATP + 2139 H2O + KLMA 50295 subunit -> 2139 H+ + 2139 ADP + 2139 phosphate + 77 L-glycine + 107 L-serine + 118 L-glutamate + 111 L-glutamine + 95 L-aspartate + 155 L-alanine + 98 L-asparagine + 88 L-arginine + 104 L-threonine + 8 L-cysteine + 11 L-tryptophan + 43 L-methionine + 154 L-leucine + 58 L-valine + 83 L-isoleucine + 113 L-lysine + 98 L-proline + 31 L-histidine + 50 L-phenylalanine + 45 L-tyrosine in the cytoplasm. r_KLMA_50295_subunit_degradation, no gene assigned.
- 747 ATP + 747 H2O + KLMA 50297 subunit -> 747 H+ + 747 ADP + 747 phosphate + 42 L-glycine + 49 L-serine + 33 L-glutamate + 16 L-glutamine + 33 L-aspartate + 45 L-alanine + 26 L-asparagine + 30 L-arginine + 29 L-threonine + 6 L-cysteine + L-tryptophan + 14 L-methionine + 50 L-leucine + 48 L-valine + 38 L-isoleucine + 31 L-lysine + 24 L-proline + 15 L-histidine + 25 L-phenylalanine + 21 L-tyrosine in the cytoplasm. r_KLMA_50297_subunit_degradation, no gene assigned.
- 769 ATP + 769 H2O + KLMA 50301 subunit -> 769 H+ + 769 ADP + 769 phosphate + 49 L-glycine + 47 L-serine + 36 L-glutamate + 18 L-glutamine + 36 L-aspartate + 41 L-alanine + 37 L-asparagine + 23 L-arginine + 36 L-threonine + 11 L-cysteine + 5 L-tryptophan + 12 L-methionine + 48 L-leucine + 42 L-valine + 36 L-isoleucine + 40 L-lysine + 23 L-proline + 16 L-histidine + 26 L-phenylalanine + 11 L-tyrosine in the cytoplasm. r_KLMA_50301_subunit_degradation, no gene assigned.
- 27 ATP + 27 H2O + KLMA 50327 sp -> 27 H+ + 27 ADP + 27 phosphate + 3 L-glycine + 3 L-serine + 3 L-glutamate + L-aspartate + 2 L-alanine + L-threonine + L-methionine + 2 L-isoleucine + L-lysine + L-proline + L-histidine + 2 L-phenylalanine in the cytoplasm. r_KLMA_50327_SP_degradation, no gene assigned.
- 1339 ATP + 1339 H2O + KLMA 50333 subunit -> 1339 H+ + 1339 ADP + 1339 phosphate + 75 L-glycine + 78 L-serine + 54 L-glutamate + 44 L-glutamine + 56 L-aspartate + 74 L-alanine + 45 L-asparagine + 43 L-arginine + 59 L-threonine + 16 L-cysteine + 6 L-tryptophan + 22 L-methionine + 115 L-leucine + 67 L-valine + 61 L-isoleucine + 57 L-lysine + 61 L-proline + 28 L-histidine + 34 L-phenylalanine + 36 L-tyrosine in the cytoplasm. r_KLMA_50333_subunit_degradation, no gene assigned.
- 27 ATP + 27 H2O + KLMA 50362 sp -> 27 H+ + 27 ADP + 27 phosphate + 3 L-glycine + 2 L-arginine + 2 L-methionine + L-leucine + 5 L-valine + 6 L-isoleucine + 2 L-tyrosine in the cytoplasm. r_KLMA_50362_SP_degradation, no gene assigned.
- 27 ATP + 27 H2O + KLMA 50368 sp -> 27 H+ + 27 ADP + 27 phosphate + 2 L-glycine + 2 L-alanine + 4 L-arginine + 2 L-threonine + L-methionine + 6 L-leucine + 2 L-valine + L-lysine + L-phenylalanine in the cytoplasm. r_KLMA_50368_SP_degradation, no gene assigned.
- 27 ATP + 27 H2O + KLMA 50381 sp -> 27 H+ + 27 ADP + 27 phosphate + 4 L-glycine + 4 L-serine + L-glutamate + L-glutamine + L-aspartate + L-alanine + 2 L-threonine + L-methionine + 2 L-valine + 3 L-isoleucine + L-tyrosine in the cytoplasm. r_KLMA_50381_SP_degradation, no gene assigned.
- 28 ATP + 28 H2O + KLMA 50390 sp -> 28 H+ + 28 ADP + 28 phosphate + L-glycine + 3 L-alanine + 2 L-asparagine + L-arginine + L-threonine + 2 L-methionine + 3 L-leucine + 3 L-valine + L-isoleucine + 5 L-phenylalanine in the cytoplasm. r_KLMA_50390_SP_degradation, no gene assigned.
- 27 ATP + 27 H2O + KLMA 50412 sp -> 27 H+ + 27 ADP + 27 phosphate + 3 L-serine + L-glutamate + L-alanine + L-methionine + 4 L-leucine + 3 L-valine + 3 L-lysine + L-proline + L-histidine + 3 L-phenylalanine in the cytoplasm. r_KLMA_50412_SP_degradation, no gene assigned.
- 27 ATP + 27 H2O + KLMA 50434 sp -> 27 H+ + 27 ADP + 27 phosphate + L-glycine + 3 L-serine + 2 L-glutamate + L-aspartate + 3 L-alanine + L-asparagine + L-tryptophan + L-methionine + L-leucine + 2 L-valine + 4 L-lysine + L-tyrosine in the cytoplasm. r_KLMA_50434_SP_degradation, no gene assigned.
- 27 ATP + 27 H2O + KLMA 50447 sp -> 27 H+ + 27 ADP + 27 phosphate + L-serine + L-aspartate + 2 L-alanine + L-arginine + 2 L-threonine + 3 L-methionine + L-leucine + 4 L-valine + L-isoleucine + L-lysine + 2 L-proline + 2 L-phenylalanine in the cytoplasm. r_KLMA_50447_SP_degradation, no gene assigned.
- 223 ATP + 223 H2O + KLMA 50469 subunit -> 223 H+ + 223 ADP + 223 phosphate + 10 L-glycine + 13 L-serine + 18 L-glutamate + 6 L-glutamine + 9 L-aspartate + 7 L-alanine + 5 L-asparagine + 7 L-arginine + 11 L-threonine + L-tryptophan + 6 L-methionine + 22 L-leucine + 13 L-valine + 6 L-isoleucine + 27 L-lysine + L-proline + 3 L-histidine + 3 L-phenylalanine + 5 L-tyrosine in the cytoplasm. r_KLMA_50469_subunit_degradation, no gene assigned.
- 27 ATP + 27 H2O + KLMA 50482 sp -> 27 H+ + 27 ADP + 27 phosphate + 2 L-serine + L-aspartate + L-alanine + 2 L-asparagine + L-arginine + L-methionine + 6 L-leucine + 3 L-valine + 2 L-isoleucine + 2 L-phenylalanine in the cytoplasm. r_KLMA_50482_SP_degradation, no gene assigned.
- 591 ATP + 591 H2O + KLMA 50493 subunit -> 591 H+ + 591 ADP + 591 phosphate + 34 L-glycine + 35 L-serine + 32 L-glutamate + 8 L-glutamine + 18 L-aspartate + 65 L-alanine + 14 L-asparagine + 23 L-arginine + 27 L-threonine + L-cysteine + 14 L-methionine + 38 L-leucine + 34 L-valine + 25 L-isoleucine + 34 L-lysine + 31 L-proline + 3 L-histidine + 13 L-phenylalanine + 7 L-tyrosine in the cytoplasm. r_KLMA_50493_subunit_degradation, no gene assigned.
- 27 ATP + 27 H2O + KLMA 50506 sp -> 27 H+ + 27 ADP + 27 phosphate + L-glycine + L-serine + L-glutamine + L-aspartate + 3 L-alanine + L-threonine + L-cysteine + L-tryptophan + L-methionine + L-leucine + 5 L-valine + L-lysine + L-histidine + L-phenylalanine + L-tyrosine in the cytoplasm. r_KLMA_50506_SP_degradation, no gene assigned.
- 605 ATP + 605 H2O + KLMA 50513 subunit -> 605 H+ + 605 ADP + 605 phosphate + 27 L-glycine + 30 L-serine + 26 L-glutamate + 14 L-glutamine + 23 L-aspartate + 31 L-alanine + 30 L-asparagine + 19 L-arginine + 23 L-threonine + 4 L-cysteine + 3 L-tryptophan + 11 L-methionine + 55 L-leucine + 35 L-valine + 32 L-isoleucine + 37 L-lysine + 26 L-proline + 11 L-histidine + 11 L-phenylalanine + 19 L-tyrosine in the cytoplasm. r_KLMA_50513_subunit_degradation, no gene assigned.
- 27 ATP + 27 H2O + KLMA 50573 sp -> 27 H+ + 27 ADP + 27 phosphate + 2 L-glycine + 2 L-serine + L-glutamine + L-aspartate + L-asparagine + 3 L-cysteine + L-methionine + L-leucine + L-valine + 4 L-isoleucine + L-proline + L-histidine + 2 L-tyrosine in the cytoplasm. r_KLMA_50573_SP_degradation, no gene assigned.
- 503 ATP + 503 H2O + KLMA 50581 subunit -> 503 H+ + 503 ADP + 503 phosphate + 18 L-glycine + 26 L-serine + 26 L-glutamate + 22 L-glutamine + 18 L-aspartate + 17 L-alanine + 19 L-asparagine + 17 L-arginine + 22 L-threonine + 9 L-cysteine + L-tryptophan + 8 L-methionine + 27 L-leucine + 29 L-valine + 38 L-isoleucine + 38 L-lysine + 15 L-proline + 10 L-histidine + 18 L-phenylalanine + 10 L-tyrosine in the cytoplasm. r_KLMA_50581_subunit_degradation, no gene assigned.
- 27 ATP + 27 H2O + KLMA 50597 sp -> 27 H+ + 27 ADP + 27 phosphate + L-glycine + 2 L-serine + L-glutamine + L-aspartate + 2 L-alanine + L-asparagine + L-threonine + 2 L-methionine + 4 L-leucine + 4 L-valine + L-isoleucine + L-phenylalanine in the cytoplasm. r_KLMA_50597_SP_degradation, no gene assigned.
- 27 ATP + 27 H2O + KLMA 50609 sp -> 27 H+ + 27 ADP + 27 phosphate + L-glycine + L-glutamate + L-aspartate + L-alanine + L-arginine + L-cysteine + L-methionine + 6 L-leucine + 2 L-valine + 2 L-lysine + L-proline + 2 L-phenylalanine + L-tyrosine in the cytoplasm. r_KLMA_50609_SP_degradation, no gene assigned.
- 27 ATP + 27 H2O + KLMA 50637 sp -> 27 H+ + 27 ADP + 27 phosphate + 2 L-glycine + 7 L-serine + L-glutamine + L-aspartate + 3 L-alanine + L-methionine + 2 L-leucine + L-valine + 2 L-lysine + L-histidine in the cytoplasm. r_KLMA_50637_SP_degradation, no gene assigned.
- 29 ATP + 29 H2O + KLMA 60009 sp -> 29 H+ + 29 ADP + 29 phosphate + 2 L-serine + L-glutamine + 2 L-alanine + L-arginine + L-cysteine + L-methionine + 6 L-leucine + 3 L-valine + 2 L-isoleucine + 2 L-lysine + 2 L-proline in the cytoplasm. r_KLMA_60009_SP_degradation, no gene assigned.
- 27 ATP + 27 H2O + KLMA 60036 sp -> 27 H+ + 27 ADP + 27 phosphate + L-glutamate + L-glutamine + L-asparagine + 4 L-arginine + 3 L-threonine + L-methionine + 2 L-leucine + 2 L-valine + L-isoleucine + 3 L-lysine + L-phenylalanine + L-tyrosine in the cytoplasm. r_KLMA_60036_SP_degradation, no gene assigned.
- 27 ATP + 27 H2O + KLMA 60040 sp -> 27 H+ + 27 ADP + 27 phosphate + 2 L-glycine + L-serine + L-glutamate + 2 L-asparagine + L-threonine + 2 L-cysteine + L-tryptophan + L-methionine + 3 L-leucine + 3 L-valine + L-isoleucine + L-lysine + L-proline + L-phenylalanine in the cytoplasm. r_KLMA_60040_SP_degradation, no gene assigned.
- 27 ATP + 27 H2O + KLMA 60041 sp -> 27 H+ + 27 ADP + 27 phosphate + L-glycine + 3 L-serine + 4 L-glutamate + 2 L-glutamine + 3 L-alanine + L-methionine + L-leucine + 2 L-valine + L-isoleucine + 3 L-proline in the cytoplasm. r_KLMA_60041_SP_degradation, no gene assigned.
- 27 ATP + 27 H2O + KLMA 60055 sp -> 27 H+ + 27 ADP + 27 phosphate + 2 L-serine + 5 L-glutamate + L-glutamine + 2 L-aspartate + L-alanine + L-asparagine + 2 L-cysteine + L-methionine + L-valine + L-isoleucine + 2 L-lysine + 2 L-histidine in the cytoplasm. r_KLMA_60055_SP_degradation, no gene assigned.
- 27 ATP + 27 H2O + KLMA 60070 sp -> 27 H+ + 27 ADP + 27 phosphate + 2 L-serine + 2 L-glutamate + 2 L-aspartate + 2 L-arginine + L-cysteine + 3 L-tryptophan + L-methionine + 2 L-leucine + L-proline + 2 L-histidine + 3 L-phenylalanine in the cytoplasm. r_KLMA_60070_SP_degradation, no gene assigned.
- 785 ATP + 785 H2O + KLMA 60073 subunit -> 785 H+ + 785 ADP + 785 phosphate + 44 L-glycine + 50 L-serine + 34 L-glutamate + 17 L-glutamine + 24 L-aspartate + 53 L-alanine + 21 L-asparagine + 21 L-arginine + 27 L-threonine + 9 L-cysteine + 15 L-tryptophan + 19 L-methionine + 64 L-leucine + 42 L-valine + 38 L-isoleucine + 32 L-lysine + 24 L-proline + 12 L-histidine + 38 L-phenylalanine + 21 L-tyrosine in the cytoplasm. r_KLMA_60073_subunit_degradation, no gene assigned.
- 443 ATP + 443 H2O + KLMA 60086 subunit -> 443 H+ + 443 ADP + 443 phosphate + 16 L-glycine + 33 L-serine + 21 L-glutamate + 14 L-glutamine + 19 L-aspartate + 16 L-alanine + 16 L-asparagine + 16 L-arginine + 11 L-threonine + L-tryptophan + 5 L-methionine + 38 L-leucine + 18 L-valine + 16 L-isoleucine + 27 L-lysine + 18 L-proline + 14 L-histidine + 25 L-phenylalanine + 18 L-tyrosine in the cytoplasm. r_KLMA_60086_subunit_degradation, no gene assigned.
- 564 ATP + 564 H2O + KLMA 60090 subunit -> 564 H+ + 564 ADP + 564 phosphate + 20 L-glycine + 41 L-serine + 37 L-glutamate + 19 L-glutamine + 45 L-aspartate + 21 L-alanine + 14 L-asparagine + 29 L-arginine + 25 L-threonine + 4 L-cysteine + 3 L-tryptophan + 7 L-methionine + 35 L-leucine + 20 L-valine + 13 L-isoleucine + 44 L-lysine + 21 L-proline + 9 L-histidine + 18 L-phenylalanine + 10 L-tyrosine in the cytoplasm. r_KLMA_60090_subunit_degradation, no gene assigned.
- 245 ATP + 245 H2O + KLMA 60091 subunit -> 245 H+ + 245 ADP + 245 phosphate + 11 L-glycine + 11 L-serine + 10 L-glutamate + 8 L-glutamine + 12 L-aspartate + 11 L-alanine + 9 L-asparagine + 7 L-arginine + 5 L-threonine + 5 L-cysteine + 4 L-tryptophan + 8 L-methionine + 14 L-leucine + 23 L-valine + 7 L-isoleucine + 15 L-lysine + 10 L-proline + 6 L-histidine + 8 L-phenylalanine + 6 L-tyrosine in the cytoplasm. r_KLMA_60091_subunit_degradation, no gene assigned.
- 27 ATP + 27 H2O + KLMA 60113 sp -> 27 H+ + 27 ADP + 27 phosphate + 2 L-glycine + L-serine + L-alanine + 2 L-asparagine + L-threonine + L-methionine + 4 L-valine + 3 L-lysine + L-proline + L-histidine + 3 L-phenylalanine + L-tyrosine in the cytoplasm. r_KLMA_60113_SP_degradation, no gene assigned.
- 547 ATP + 547 H2O + KLMA 60114 subunit -> 547 H+ + 547 ADP + 547 phosphate + 24 L-glycine + 30 L-serine + 27 L-glutamate + 12 L-glutamine + 25 L-aspartate + 35 L-alanine + 22 L-asparagine + 23 L-arginine + 16 L-threonine + 4 L-cysteine + L-tryptophan + 9 L-methionine + 51 L-leucine + 29 L-valine + 22 L-isoleucine + 28 L-lysine + 27 L-proline + 11 L-histidine + 14 L-phenylalanine + 12 L-tyrosine in the cytoplasm. r_KLMA_60114_subunit_degradation, no gene assigned.
- 439 ATP + 439 H2O + KLMA 60167 subunit -> 439 H+ + 439 ADP + 439 phosphate + 31 L-glycine + 22 L-serine + 21 L-glutamate + 11 L-glutamine + 16 L-aspartate + 28 L-alanine + 16 L-asparagine + 13 L-arginine + 25 L-threonine + L-cysteine + 5 L-methionine + 33 L-leucine + 32 L-valine + 20 L-isoleucine + 24 L-lysine + 17 L-proline + 7 L-histidine + 13 L-phenylalanine + 4 L-tyrosine in the cytoplasm. r_KLMA_60167_subunit_degradation, no gene assigned.
- 27 ATP + 27 H2O + KLMA 60180 sp -> 27 H+ + 27 ADP + 27 phosphate + 2 L-glycine + 2 L-serine + L-aspartate + 2 L-alanine + L-asparagine + 2 L-arginine + 3 L-threonine + L-methionine + 2 L-leucine + 3 L-valine + 2 L-lysine in the cytoplasm. r_KLMA_60180_SP_degradation, no gene assigned.
- 27 ATP + 27 H2O + KLMA 60187 sp -> 27 H+ + 27 ADP + 27 phosphate + 5 L-serine + L-glutamine + 5 L-alanine + L-tryptophan + L-methionine + 3 L-leucine + 4 L-valine + L-phenylalanine in the cytoplasm. r_KLMA_60187_SP_degradation, no gene assigned.
- 27 ATP + 27 H2O + KLMA 60198 sp -> 27 H+ + 27 ADP + 27 phosphate + 3 L-glutamate + 2 L-glutamine + L-aspartate + 3 L-alanine + L-asparagine + L-methionine + 2 L-leucine + 2 L-valine + 3 L-lysine + L-proline + 2 L-phenylalanine in the cytoplasm. r_KLMA_60198_SP_degradation, no gene assigned.
- 791 ATP + 791 H2O + KLMA 60226 subunit -> 791 H+ + 791 ADP + 791 phosphate + 38 L-glycine + 50 L-serine + 44 L-glutamate + 25 L-glutamine + 36 L-aspartate + 54 L-alanine + 28 L-asparagine + 33 L-arginine + 31 L-threonine + 8 L-cysteine + 7 L-tryptophan + 10 L-methionine + 44 L-leucine + 54 L-valine + 34 L-isoleucine + 34 L-lysine + 28 L-proline + 11 L-histidine + 23 L-phenylalanine + 18 L-tyrosine in the cytoplasm. r_KLMA_60226_subunit_degradation, no gene assigned.
- 721 ATP + 721 H2O + KLMA 60243 subunit -> 721 H+ + 721 ADP + 721 phosphate + 29 L-glycine + 19 L-serine + 40 L-glutamate + 20 L-glutamine + 31 L-aspartate + 43 L-alanine + 29 L-asparagine + 24 L-arginine + 42 L-threonine + 5 L-cysteine + 9 L-tryptophan + 15 L-methionine + 54 L-leucine + 36 L-valine + 39 L-isoleucine + 38 L-lysine + 30 L-proline + 15 L-histidine + 22 L-phenylalanine + 16 L-tyrosine in the cytoplasm. r_KLMA_60243_subunit_degradation, no gene assigned.
- 1283 ATP + 1283 H2O + KLMA 60252 subunit -> 1283 H+ + 1283 ADP + 1283 phosphate + 46 L-glycine + 71 L-serine + 87 L-glutamate + 38 L-glutamine + 46 L-aspartate + 62 L-alanine + 47 L-asparagine + 69 L-arginine + 66 L-threonine + 7 L-cysteine + 4 L-tryptophan + 10 L-methionine + 76 L-leucine + 52 L-valine + 51 L-isoleucine + 91 L-lysine + 54 L-proline + 24 L-histidine + 38 L-phenylalanine + 49 L-tyrosine in the cytoplasm. r_KLMA_60252_subunit_degradation, no gene assigned.
- 27 ATP + 27 H2O + KLMA 60256 sp -> 27 H+ + 27 ADP + 27 phosphate + L-glycine + 6 L-serine + 2 L-glutamate + 2 L-aspartate + L-alanine + L-threonine + L-methionine + L-leucine + L-valine + 2 L-isoleucine + 2 L-proline + L-tyrosine in the cytoplasm. r_KLMA_60256_SP_degradation, no gene assigned.
- 27 ATP + 27 H2O + KLMA 60263 sp -> 27 H+ + 27 ADP + 27 phosphate + L-glycine + L-serine + 3 L-glutamate + L-glutamine + L-asparagine + L-methionine + 2 L-leucine + 2 L-valine + L-isoleucine + 3 L-lysine + L-proline + L-histidine + L-phenylalanine + 2 L-tyrosine in the cytoplasm. r_KLMA_60263_SP_degradation, no gene assigned.
- 494 ATP + 494 H2O + KLMA 60271 subunit -> 494 H+ + 494 ADP + 494 phosphate + 27 L-glycine + 36 L-serine + 22 L-glutamate + 12 L-glutamine + 21 L-aspartate + 23 L-alanine + 24 L-asparagine + 14 L-arginine + 23 L-threonine + 3 L-cysteine + 6 L-tryptophan + 7 L-methionine + 32 L-leucine + 32 L-valine + 24 L-isoleucine + 34 L-lysine + 17 L-proline + 3 L-histidine + 10 L-phenylalanine + 11 L-tyrosine in the cytoplasm. r_KLMA_60271_subunit_degradation, no gene assigned.
- 1384 ATP + 1384 H2O + KLMA 60284 subunit -> 1384 H+ + 1384 ADP + 1384 phosphate + 52 L-glycine + 66 L-serine + 93 L-glutamate + 58 L-glutamine + 80 L-aspartate + 47 L-alanine + 50 L-asparagine + 59 L-arginine + 53 L-threonine + 6 L-cysteine + 16 L-tryptophan + 17 L-methionine + 109 L-leucine + 54 L-valine + 65 L-isoleucine + 108 L-lysine + 31 L-proline + 18 L-histidine + 40 L-phenylalanine + 44 L-tyrosine in the cytoplasm. r_KLMA_60284_subunit_degradation, no gene assigned.
- 27 ATP + 27 H2O + KLMA 60323 sp -> 27 H+ + 27 ADP + 27 phosphate + 2 L-serine + L-glutamate + 2 L-aspartate + 3 L-alanine + 3 L-threonine + L-methionine + L-leucine + 3 L-valine + L-isoleucine + L-proline + L-histidine + 2 L-tyrosine in the cytoplasm. r_KLMA_60323_SP_degradation, no gene assigned.
- 834 ATP + 834 H2O + KLMA 60335 subunit -> 834 H+ + 834 ADP + 834 phosphate + 42 L-glycine + 39 L-serine + 40 L-glutamate + 21 L-glutamine + 43 L-aspartate + 45 L-alanine + 29 L-asparagine + 34 L-arginine + 33 L-threonine + 9 L-cysteine + 4 L-tryptophan + 16 L-methionine + 63 L-leucine + 50 L-valine + 36 L-isoleucine + 42 L-lysine + 39 L-proline + 14 L-histidine + 26 L-phenylalanine + 18 L-tyrosine in the cytoplasm. r_KLMA_60335_subunit_degradation, no gene assigned.
- 534 ATP + 534 H2O + KLMA 60357 subunit -> 534 H+ + 534 ADP + 534 phosphate + 24 L-glycine + 40 L-serine + 17 L-glutamate + 12 L-glutamine + 21 L-aspartate + 16 L-alanine + 20 L-asparagine + 20 L-arginine + 31 L-threonine + 5 L-cysteine + 4 L-tryptophan + 7 L-methionine + 44 L-leucine + 27 L-valine + 29 L-isoleucine + 26 L-lysine + 26 L-proline + 15 L-histidine + 20 L-phenylalanine + 8 L-tyrosine in the cytoplasm. r_KLMA_60357_subunit_degradation, no gene assigned.
- 27 ATP + 27 H2O + KLMA 60361 sp -> 27 H+ + 27 ADP + 27 phosphate + 3 L-serine + L-glutamate + 2 L-glutamine + 3 L-aspartate + 2 L-arginine + L-threonine + L-methionine + 4 L-leucine + 2 L-valine + 2 L-phenylalanine in the cytoplasm. r_KLMA_60361_SP_degradation, no gene assigned.
- 27 ATP + 27 H2O + KLMA 60370 sp -> 27 H+ + 27 ADP + 27 phosphate + 3 L-serine + L-glutamate + 3 L-glutamine + 3 L-alanine + L-asparagine + L-arginine + L-threonine + L-methionine + L-leucine + 2 L-isoleucine + 2 L-lysine + L-proline + L-tyrosine in the cytoplasm. r_KLMA_60370_SP_degradation, no gene assigned.
- 1289 ATP + 1289 H2O + KLMA 60393 subunit -> 1289 H+ + 1289 ADP + 1289 phosphate + 43 L-glycine + 78 L-serine + 68 L-glutamate + 40 L-glutamine + 58 L-aspartate + 43 L-alanine + 50 L-asparagine + 41 L-arginine + 63 L-threonine + 12 L-cysteine + 19 L-tryptophan + 14 L-methionine + 117 L-leucine + 46 L-valine + 65 L-isoleucine + 74 L-lysine + 46 L-proline + 36 L-histidine + 42 L-phenylalanine + 38 L-tyrosine in the cytoplasm. r_KLMA_60393_subunit_degradation, no gene assigned.
- 664 ATP + 664 H2O + KLMA 60401 subunit -> 664 H+ + 664 ADP + 664 phosphate + 31 L-glycine + 32 L-serine + 25 L-glutamate + 30 L-glutamine + 31 L-aspartate + 39 L-alanine + 34 L-asparagine + 26 L-arginine + 25 L-threonine + 5 L-cysteine + 8 L-tryptophan + 11 L-methionine + 32 L-leucine + 31 L-valine + 23 L-isoleucine + 30 L-lysine + 36 L-proline + 18 L-histidine + 27 L-phenylalanine + 18 L-tyrosine in the cytoplasm. r_KLMA_60401_subunit_degradation, no gene assigned.
- 27 ATP + 27 H2O + KLMA 60414 sp -> 27 H+ + 27 ADP + 27 phosphate + 5 L-serine + L-glutamate + 2 L-aspartate + L-alanine + L-asparagine + L-threonine + L-methionine + 2 L-leucine + 3 L-valine + 2 L-isoleucine + 2 L-lysine in the cytoplasm. r_KLMA_60414_SP_degradation, no gene assigned.
- 27 ATP + 27 H2O + KLMA 60417 sp -> 27 H+ + 27 ADP + 27 phosphate + 4 L-serine + 2 L-glutamate + L-glutamine + 4 L-alanine + L-asparagine + 2 L-threonine + L-methionine + 4 L-valine + L-isoleucine + L-lysine in the cytoplasm. r_KLMA_60417_SP_degradation, no gene assigned.
- 27 ATP + 27 H2O + KLMA 60426 sp -> 27 H+ + 27 ADP + 27 phosphate + 2 L-serine + 4 L-glutamine + L-alanine + L-arginine + L-threonine + L-methionine + 3 L-leucine + L-valine + 2 L-isoleucine + 2 L-lysine + L-proline + L-histidine + L-phenylalanine in the cytoplasm. r_KLMA_60426_SP_degradation, no gene assigned.
- 27 ATP + 27 H2O + KLMA 60455 sp -> 27 H+ + 27 ADP + 27 phosphate + 5 L-serine + L-glutamine + 3 L-aspartate + 2 L-asparagine + 2 L-arginine + L-threonine + L-methionine + 2 L-valine + L-isoleucine + 2 L-lysine + L-histidine in the cytoplasm. r_KLMA_60455_SP_degradation, no gene assigned.
- 27 ATP + 27 H2O + KLMA 60457 sp -> 27 H+ + 27 ADP + 27 phosphate + L-glycine + L-serine + 3 L-alanine + L-asparagine + 2 L-methionine + 6 L-leucine + L-valine + 2 L-lysine + 2 L-phenylalanine + 2 L-tyrosine in the cytoplasm. r_KLMA_60457_SP_degradation, no gene assigned.
- 439 ATP + 439 H2O + KLMA 60462 subunit -> 439 H+ + 439 ADP + 439 phosphate + 24 L-glycine + 17 L-serine + 28 L-glutamate + 10 L-glutamine + 19 L-aspartate + 22 L-alanine + 26 L-asparagine + 13 L-arginine + 10 L-threonine + 6 L-cysteine + 3 L-tryptophan + 9 L-methionine + 30 L-leucine + 13 L-valine + 18 L-isoleucine + 29 L-lysine + 16 L-proline + 11 L-histidine + 20 L-phenylalanine + 15 L-tyrosine in the cytoplasm. r_KLMA_60462_subunit_degradation, no gene assigned.
- 712 ATP + 712 H2O + KLMA 60482 subunit -> 712 H+ + 712 ADP + 712 phosphate + 42 L-glycine + 42 L-serine + 44 L-glutamate + 22 L-glutamine + 28 L-aspartate + 35 L-alanine + 23 L-asparagine + 21 L-arginine + 23 L-threonine + 5 L-cysteine + 3 L-tryptophan + 9 L-methionine + 63 L-leucine + 45 L-valine + 25 L-isoleucine + 39 L-lysine + 22 L-proline + 14 L-histidine + 22 L-phenylalanine + 22 L-tyrosine in the cytoplasm. r_KLMA_60482_subunit_degradation, no gene assigned.
- 574 ATP + 574 H2O + KLMA 60493 subunit -> 574 H+ + 574 ADP + 574 phosphate + 27 L-glycine + 26 L-serine + 28 L-glutamate + 12 L-glutamine + 34 L-aspartate + 40 L-alanine + 27 L-asparagine + 20 L-arginine + 23 L-threonine + 8 L-cysteine + L-tryptophan + 7 L-methionine + 30 L-leucine + 35 L-valine + 38 L-isoleucine + 31 L-lysine + 14 L-proline + 12 L-histidine + 17 L-phenylalanine + 13 L-tyrosine in the cytoplasm. r_KLMA_60493_subunit_degradation, no gene assigned.
- 27 ATP + 27 H2O + KLMA 60515 sp -> 27 H+ + 27 ADP + 27 phosphate + L-serine + 2 L-arginine + L-threonine + 3 L-methionine + 2 L-leucine + L-valine + 3 L-isoleucine + L-lysine + 2 L-proline + 2 L-histidine + L-phenylalanine + 2 L-tyrosine in the cytoplasm. r_KLMA_60515_SP_degradation, no gene assigned.
- 27 ATP + 27 H2O + KLMA 60520 sp -> 27 H+ + 27 ADP + 27 phosphate + 3 L-alanine + L-asparagine + 2 L-arginine + L-cysteine + 2 L-tryptophan + L-methionine + 4 L-leucine + 2 L-valine + L-isoleucine + L-proline + L-phenylalanine + 2 L-tyrosine in the cytoplasm. r_KLMA_60520_SP_degradation, no gene assigned.
- 678 ATP + 678 H2O + KLMA 60527 subunit -> 678 H+ + 678 ADP + 678 phosphate + 26 L-glycine + 33 L-serine + 38 L-glutamate + 29 L-glutamine + 28 L-aspartate + 19 L-alanine + 30 L-asparagine + 22 L-arginine + 32 L-threonine + 11 L-cysteine + 5 L-tryptophan + 13 L-methionine + 58 L-leucine + 20 L-valine + 43 L-isoleucine + 40 L-lysine + 23 L-proline + 13 L-histidine + 23 L-phenylalanine + 17 L-tyrosine in the cytoplasm. r_KLMA_60527_subunit_degradation, no gene assigned.
- 607 ATP + 607 H2O + KLMA 60529 subunit -> 607 H+ + 607 ADP + 607 phosphate + 31 L-glycine + 34 L-serine + 31 L-glutamate + 12 L-glutamine + 23 L-aspartate + 69 L-alanine + 18 L-asparagine + 14 L-arginine + 27 L-threonine + 3 L-cysteine + 2 L-tryptophan + 10 L-methionine + 35 L-leucine + 30 L-valine + 32 L-isoleucine + 38 L-lysine + 33 L-proline + 4 L-histidine + 14 L-phenylalanine + 8 L-tyrosine in the cytoplasm. r_KLMA_60529_subunit_degradation, no gene assigned.
- 1326 ATP + 1326 H2O + KLMA 60541 subunit -> 1326 H+ + 1326 ADP + 1326 phosphate + 71 L-glycine + 72 L-serine + 75 L-glutamate + 48 L-glutamine + 50 L-aspartate + 73 L-alanine + 38 L-asparagine + 54 L-arginine + 61 L-threonine + 7 L-cysteine + 17 L-tryptophan + 15 L-methionine + 94 L-leucine + 60 L-valine + 52 L-isoleucine + 60 L-lysine + 51 L-proline + 36 L-histidine + 51 L-phenylalanine + 36 L-tyrosine in the cytoplasm. r_KLMA_60541_subunit_degradation, no gene assigned.
- 26 ATP + 26 H2O + KLMA 60553 sp -> 26 H+ + 26 ADP + 26 phosphate + L-glycine + 2 L-aspartate + L-alanine + 2 L-asparagine + L-threonine + L-methionine + 2 L-leucine + 2 L-valine + L-isoleucine + 4 L-lysine + 2 L-proline + L-phenylalanine in the cytoplasm. r_KLMA_60553_SP_degradation, no gene assigned.
- 27 ATP + 27 H2O + KLMA 60556 sp -> 27 H+ + 27 ADP + 27 phosphate + 2 L-glutamine + 2 L-aspartate + 3 L-alanine + 2 L-threonine + 3 L-methionine + 2 L-leucine + 2 L-isoleucine + 4 L-phenylalanine + L-tyrosine in the cytoplasm. r_KLMA_60556_SP_degradation, no gene assigned.
- 648 ATP + 648 H2O + KLMA 60557 subunit -> 648 H+ + 648 ADP + 648 phosphate + 32 L-glycine + 45 L-serine + 18 L-glutamate + 11 L-glutamine + 14 L-aspartate + 34 L-alanine + 17 L-asparagine + 9 L-arginine + 32 L-threonine + 11 L-cysteine + 10 L-tryptophan + 8 L-methionine + 46 L-leucine + 39 L-valine + 51 L-isoleucine + 27 L-lysine + 16 L-proline + 13 L-histidine + 39 L-phenylalanine + 28 L-tyrosine in the cytoplasm. r_KLMA_60557_subunit_degradation, no gene assigned.
- 27 ATP + 27 H2O + KLMA 60558 sp -> 27 H+ + 27 ADP + 27 phosphate + L-glycine + 5 L-serine + 5 L-glutamate + L-glutamine + 2 L-alanine + 2 L-asparagine + L-methionine + L-leucine + L-valine + L-lysine + L-phenylalanine in the cytoplasm. r_KLMA_60558_SP_degradation, no gene assigned.
- 27 ATP + 27 H2O + KLMA 70001 sp -> 27 H+ + 27 ADP + 27 phosphate + L-glycine + 5 L-serine + 5 L-glutamate + L-glutamine + 2 L-alanine + 2 L-asparagine + L-methionine + L-leucine + L-valine + L-lysine + L-phenylalanine in the cytoplasm. r_KLMA_70001_SP_degradation, no gene assigned.
- 27 ATP + 27 H2O + KLMA 70003 sp -> 27 H+ + 27 ADP + 27 phosphate + 4 L-serine + 3 L-glutamate + L-glutamine + 3 L-aspartate + L-threonine + L-methionine + 3 L-valine + L-isoleucine + 3 L-lysine + L-tyrosine in the cytoplasm. r_KLMA_70003_SP_degradation, no gene assigned.
- 40 ATP + 40 H2O + KLMA 70045 sp -> 40 H+ + 40 ADP + 40 phosphate + 2 L-glycine + 4 L-serine + L-glutamate + L-glutamine + L-aspartate + L-alanine + L-arginine + 2 L-tryptophan + 3 L-methionine + 5 L-leucine + 3 L-valine + 2 L-isoleucine + 2 L-lysine + L-proline + L-histidine + L-phenylalanine in the cytoplasm. r_KLMA_70045_SP_degradation, no gene assigned.
- 27 ATP + 27 H2O + KLMA 70050 sp -> 27 H+ + 27 ADP + 27 phosphate + 2 L-glycine + L-glutamate + L-alanine + 2 L-arginine + L-cysteine + L-methionine + 5 L-leucine + 4 L-valine + L-lysine + L-histidine + 2 L-phenylalanine in the cytoplasm. r_KLMA_70050_SP_degradation, no gene assigned.
- 1146 ATP + 1146 H2O + KLMA 70077 subunit -> 1146 H+ + 1146 ADP + 1146 phosphate + 47 L-glycine + 70 L-serine + 56 L-glutamate + 27 L-glutamine + 48 L-aspartate + 43 L-alanine + 51 L-asparagine + 33 L-arginine + 48 L-threonine + 12 L-cysteine + 17 L-tryptophan + 24 L-methionine + 78 L-leucine + 61 L-valine + 56 L-isoleucine + 74 L-lysine + 53 L-proline + 19 L-histidine + 34 L-phenylalanine + 32 L-tyrosine in the cytoplasm. r_KLMA_70077_subunit_degradation, no gene assigned.
- 27 ATP + 27 H2O + KLMA 70086 sp -> 27 H+ + 27 ADP + 27 phosphate + 5 L-glycine + 3 L-serine + L-alanine + L-methionine + L-leucine + 5 L-valine + 2 L-isoleucine + 2 L-lysine + L-tyrosine in the cytoplasm. r_KLMA_70086_SP_degradation, no gene assigned.
- 31 ATP + 31 H2O + KLMA 70104 sp -> 31 H+ + 31 ADP + 31 phosphate + L-serine + L-glutamine + 5 L-alanine + L-arginine + 2 L-threonine + L-methionine + 7 L-leucine + L-isoleucine + L-lysine + L-proline + 3 L-phenylalanine in the cytoplasm. r_KLMA_70104_SP_degradation, no gene assigned.
- 27 ATP + 27 H2O + KLMA 70152 sp -> 27 H+ + 27 ADP + 27 phosphate + 3 L-glycine + 4 L-serine + L-glutamine + 2 L-alanine + 2 L-threonine + L-cysteine + L-methionine + 2 L-leucine + 2 L-valine + 2 L-isoleucine + L-histidine in the cytoplasm. r_KLMA_70152_SP_degradation, no gene assigned.
- 1116 ATP + 1116 H2O + KLMA 70175 subunit -> 1116 H+ + 1116 ADP + 1116 phosphate + 64 L-glycine + 76 L-serine + 51 L-glutamate + 33 L-glutamine + 41 L-aspartate + 66 L-alanine + 49 L-asparagine + 31 L-arginine + 50 L-threonine + 7 L-cysteine + 8 L-tryptophan + 7 L-methionine + 85 L-leucine + 68 L-valine + 61 L-isoleucine + 57 L-lysine + 35 L-proline + 14 L-histidine + 28 L-phenylalanine + 29 L-tyrosine in the cytoplasm. r_KLMA_70175_subunit_degradation, no gene assigned.
- 560 ATP + 560 H2O + KLMA 70184 subunit -> 560 H+ + 560 ADP + 560 phosphate + 40 L-glycine + 37 L-serine + 16 L-glutamate + 13 L-glutamine + 27 L-aspartate + 31 L-alanine + 22 L-asparagine + 15 L-arginine + 34 L-threonine + 5 L-cysteine + 3 L-tryptophan + 11 L-methionine + 44 L-leucine + 22 L-valine + 30 L-isoleucine + 23 L-lysine + 23 L-proline + 10 L-histidine + 18 L-phenylalanine + 8 L-tyrosine in the cytoplasm. r_KLMA_70184_subunit_degradation, no gene assigned.
- 27 ATP + 27 H2O + KLMA 70185 sp -> 27 H+ + 27 ADP + 27 phosphate + L-glycine + L-serine + L-aspartate + L-asparagine + 2 L-threonine + L-cysteine + L-methionine + 2 L-leucine + 3 L-valine + 3 L-isoleucine + 2 L-phenylalanine + 3 L-tyrosine in the cytoplasm. r_KLMA_70185_SP_degradation, no gene assigned.
- 27 ATP + 27 H2O + KLMA 70191 sp -> 27 H+ + 27 ADP + 27 phosphate + L-glycine + 5 L-serine + 2 L-glutamine + 3 L-asparagine + L-methionine + 2 L-leucine + 2 L-lysine + 4 L-proline + L-phenylalanine in the cytoplasm. r_KLMA_70191_SP_degradation, no gene assigned.
- 27 ATP + 27 H2O + KLMA 70199 sp -> 27 H+ + 27 ADP + 27 phosphate + 2 L-serine + 2 L-aspartate + 3 L-alanine + 2 L-threonine + L-cysteine + L-tryptophan + L-methionine + 5 L-leucine + L-valine + L-isoleucine + L-histidine + L-tyrosine in the cytoplasm. r_KLMA_70199_SP_degradation, no gene assigned.
- 27 ATP + 27 H2O + KLMA 70202 sp -> 27 H+ + 27 ADP + 27 phosphate + 2 L-glycine + 3 L-serine + L-glutamine + 2 L-alanine + L-asparagine + L-arginine + 3 L-threonine + L-methionine + L-leucine + 3 L-valine + 2 L-isoleucine + L-phenylalanine in the cytoplasm. r_KLMA_70202_SP_degradation, no gene assigned.
- 27 ATP + 27 H2O + KLMA 70216 sp -> 27 H+ + 27 ADP + 27 phosphate + L-glycine + 2 L-serine + L-glutamate + 2 L-glutamine + L-aspartate + 3 L-alanine + L-methionine + L-leucine + L-valine + L-isoleucine + 2 L-proline + 4 L-phenylalanine + L-tyrosine in the cytoplasm. r_KLMA_70216_SP_degradation, no gene assigned.
- 27 ATP + 27 H2O + KLMA 70223 sp -> 27 H+ + 27 ADP + 27 phosphate + 3 L-glycine + L-aspartate + 2 L-alanine + L-threonine + L-cysteine + L-methionine + 4 L-leucine + 5 L-valine + L-isoleucine + L-lysine + L-phenylalanine in the cytoplasm. r_KLMA_70223_SP_degradation, no gene assigned.
- 28 ATP + 28 H2O + KLMA 70251 sp -> 28 H+ + 28 ADP + 28 phosphate + 2 L-glycine + 2 L-aspartate + L-alanine + 2 L-asparagine + L-threonine + L-methionine + 2 L-leucine + 2 L-valine + L-isoleucine + 4 L-lysine + 2 L-proline + 2 L-phenylalanine in the cytoplasm. r_KLMA_70251_SP_degradation, no gene assigned.
- 683 ATP + 683 H2O + KLMA 70261 subunit -> 683 H+ + 683 ADP + 683 phosphate + 38 L-glycine + 46 L-serine + 39 L-glutamate + 18 L-glutamine + 21 L-aspartate + 28 L-alanine + 28 L-asparagine + 23 L-arginine + 33 L-threonine + 8 L-cysteine + 15 L-tryptophan + 9 L-methionine + 42 L-leucine + 37 L-valine + 38 L-isoleucine + 23 L-lysine + 24 L-proline + 12 L-histidine + 24 L-phenylalanine + 21 L-tyrosine in the cytoplasm. r_KLMA_70261_subunit_degradation, no gene assigned.
- 27 ATP + 27 H2O + KLMA 70262 sp -> 27 H+ + 27 ADP + 27 phosphate + L-glycine + 3 L-serine + L-glutamate + L-aspartate + 3 L-asparagine + L-tryptophan + L-methionine + 2 L-leucine + L-valine + 2 L-isoleucine + L-lysine + 2 L-proline + L-histidine + L-tyrosine in the cytoplasm. r_KLMA_70262_SP_degradation, no gene assigned.
- 721 ATP + 721 H2O + KLMA 70286 subunit -> 721 H+ + 721 ADP + 721 phosphate + 48 L-glycine + 25 L-serine + 42 L-glutamate + 15 L-glutamine + 39 L-aspartate + 32 L-alanine + 22 L-asparagine + 19 L-arginine + 36 L-threonine + 3 L-cysteine + 12 L-tryptophan + 15 L-methionine + 49 L-leucine + 19 L-valine + 34 L-isoleucine + 41 L-lysine + 35 L-proline + 13 L-histidine + 29 L-phenylalanine + 28 L-tyrosine in the cytoplasm. r_KLMA_70286_subunit_degradation, no gene assigned.
- 27 ATP + 27 H2O + KLMA 70289 sp -> 27 H+ + 27 ADP + 27 phosphate + 2 L-glycine + L-serine + 2 L-glutamate + 2 L-alanine + 3 L-threonine + L-cysteine + L-tryptophan + L-methionine + 2 L-leucine + 2 L-valine + 2 L-isoleucine + L-phenylalanine + L-tyrosine in the cytoplasm. r_KLMA_70289_SP_degradation, no gene assigned.
- 27 ATP + 27 H2O + KLMA 70295 sp -> 27 H+ + 27 ADP + 27 phosphate + L-glycine + 2 L-serine + 3 L-glutamate + 6 L-glutamine + L-asparagine + L-methionine + 2 L-leucine + 2 L-lysine + L-proline + L-histidine + L-phenylalanine in the cytoplasm. r_KLMA_70295_SP_degradation, no gene assigned.
- 478 ATP + 478 H2O + KLMA 70307 subunit -> 478 H+ + 478 ADP + 478 phosphate + 15 L-glycine + 22 L-serine + 24 L-glutamate + 10 L-glutamine + 24 L-aspartate + 16 L-alanine + 10 L-asparagine + 24 L-arginine + 34 L-threonine + 3 L-cysteine + 11 L-tryptophan + 8 L-methionine + 36 L-leucine + 17 L-valine + 22 L-isoleucine + 38 L-lysine + 17 L-proline + 11 L-histidine + 16 L-phenylalanine + 11 L-tyrosine in the cytoplasm. r_KLMA_70307_subunit_degradation, no gene assigned.
- 27 ATP + 27 H2O + KLMA 70313 sp -> 27 H+ + 27 ADP + 27 phosphate + 3 L-glycine + L-serine + 3 L-alanine + 2 L-asparagine + L-threonine + L-methionine + L-leucine + 5 L-valine + 2 L-lysine + 2 L-proline in the cytoplasm. r_KLMA_70313_SP_degradation, no gene assigned.
- 612 ATP + 612 H2O + KLMA 70339 subunit -> 612 H+ + 612 ADP + 612 phosphate + 28 L-glycine + 34 L-serine + 37 L-glutamate + 14 L-glutamine + 32 L-aspartate + 17 L-alanine + 21 L-asparagine + 25 L-arginine + 23 L-threonine + 7 L-cysteine + 9 L-tryptophan + 9 L-methionine + 44 L-leucine + 37 L-valine + 28 L-isoleucine + 38 L-lysine + 18 L-proline + 14 L-histidine + 22 L-phenylalanine + 15 L-tyrosine in the cytoplasm. r_KLMA_70339_subunit_degradation, no gene assigned.